One subsystem of 574093.3 (emmamglass/PATHGENN), a genome-scale metabolic model of Streptococcus pneumoniae AP200: 35 reactions and 13 genes.
The model file names no subsystems; reactions are grouped by the subsystem or pathway that their identifiers have in BiGG, VMH, KEGG or MetaCyc, so a group may be only a fragment of its pathway.
Gene identifiers with a prefix, such as spn:SP_0426, appear to be sequence matches in KEGG and can belong to other species.

reaction | equation | compartment | EC | gene rule | PMID
ACCOACr | ATP + Acetyl-CoA + H2CO3 -> Malonyl-CoA + ADP + Phosphate + H+ | cytosol | 6.4.1.2 | spn:SP_0426 or spn:SP_0425 or spx:SPG_0389 or spn:SP_0427 | -
FabD | H+ + Malonyl-CoA + ACP <-> CoA + Malonyl-acyl-carrierprotein- | cytosol | 2.3.1.39, 2.3.1.85, 2.3.1.86 | spn:SP_0420 | -
3-oxo-hexanoyl-[acyl-carrier protein] synthase | Butyryl-ACP + Malonyl-acyl-carrierprotein- <-> 3-Oxohexanoyl-[acp] + ACP + CO2 | cytosol | 2.3.1.179, 2.3.1.180, 2.3.1.41 | spn:SP_0422 | -
3-Hydroxyhexanoyl-[Acyl-Carrier Protein] Reductase | NADP + D-3-Hydroxyhexanoyl-[acp] <-> NADPH + 3-Oxohexanoyl-[acp] | cytosol | 1.1.1.100, 2.3.1.85, 2.3.1.86 | spn:SP_0421 or dwd:DSCW_59060 or spx:SPG_0723 | -
3-oxoacyl-[acyl-carrier-protein] synthase | Myristoyl-ACP + Malonyl-acyl-carrierprotein- <-> 3-oxohexadecanoyl-acp + CO2 + ACP | cytosol | 2.3.1.179, 2.3.1.180, 2.3.1.41 | spn:SP_0422 | -
(3R)-3-Hydroxypalmitoyl-[acyl-carrier-protein]:NADP+ oxidoreductase | NADP + 2 H+ + R-3-hydroxypalmitoyl-acyl-carrierprotein- <-> NADPH + 3-oxohexadecanoyl-acp | cytosol | 1.1.1.100, 2.3.1.85, 2.3.1.86 | spn:SP_0421 or dwd:DSCW_59060 or spx:SPG_0723 | -
3-oxo-decanoyl-[acyl-carrier protein] synthase | Octanoyl-ACP + Malonyl-acyl-carrierprotein- <-> 3-oxodecanoyl-acp + CO2 + ACP | cytosol | 2.3.1.179, 2.3.1.180, 2.3.1.41 | spn:SP_0422 | -
(3R)-3-Hydroxydecanoyl-[acyl-carrier-protein]:NADP+ oxidoreductase | NADP + (R)-3-Hydroxydecanoyl-[acyl-carrier protein] <-> NADPH + H+ + 3-oxodecanoyl-acp | cytosol | 1.1.1.100, 2.3.1.85, 2.3.1.86 | spn:SP_0421 or dwd:DSCW_59060 or spx:SPG_0723 | -
Beta-Ketoacyl-Acp Synthetase | Dodecanoyl-ACP + Malonyl-acyl-carrierprotein- <-> 3-oxotetradecanoyl-acp + CO2 + ACP | cytosol | 2.3.1.179, 2.3.1.180, 2.3.1.41 | spn:SP_0422 | -
3-Oxo-Meristoyl-[Acyl-Carrier Protein] Reductase | NADP + HMA <-> NADPH + 3-oxotetradecanoyl-acp | cytosol | 1.1.1.100, 2.3.1.85, 2.3.1.86 | spn:SP_0421 or dwd:DSCW_59060 or spx:SPG_0723 | -
3-oxo-octanoyl-[acyl-carrier protein] synthase | Hexanoyl-ACP + H+ + Malonyl-acyl-carrierprotein- <-> 3-oxooctanoyl-acp + CO2 + ACP | cytosol | 2.3.1.179, 2.3.1.180, 2.3.1.41 | spn:SP_0422 | -
(3R)-3-Hydroxyoctanoyl-[acyl-carrier-protein]:NADP+ oxidoreductase | NADP + (R)-3-Hydroxyoctanoyl-[acyl-carrier protein] <-> NADPH + H+ + 3-oxooctanoyl-acp | cytosol | 1.1.1.100, 2.3.1.85, 2.3.1.86 | spn:SP_0421 or dwd:DSCW_59060 or spx:SPG_0723 | -
Acetoacetyl-[Acyl-Carrier Protein] Synthase | Acetyl-ACP + Malonyl-acyl-carrierprotein- <-> Acetoacetyl-ACP + CO2 + ACP | cytosol | 2.3.1.179, 2.3.1.180, 2.3.1.41 | spn:SP_0422 | -
(3R)-3-Hydroxybutanoyl-[acyl-carrier protein]:NADP+ oxidoreductase | NADP + (R)-3-Hydroxybutanoyl-[acyl-carrier protein] <-> NADPH + Acetoacetyl-ACP | cytosol | 1.1.1.100, 2.3.1.85, 2.3.1.86 | spn:SP_0421 or dwd:DSCW_59060 or spx:SPG_0723 | -
3-oxo-dodecanoyl-[acyl-carrier protein] synthase | Decanoyl-ACP + Malonyl-acyl-carrierprotein- <-> 3-oxododecanoyl-acp + CO2 + ACP | cytosol | 2.3.1.179, 2.3.1.180, 2.3.1.41 | spn:SP_0422 | -
3-Oxo-Dodecanoyl-[Acyl-Carrier Protein] Reductase | NADP + D-3-Hydroxydodecanoyl-[acp] <-> NADPH + 3-oxododecanoyl-acp | cytosol | 1.1.1.100, 2.3.1.85, 2.3.1.86 | spn:SP_0421 or dwd:DSCW_59060 or spx:SPG_0723 | -
3-Oxoacyl-[Acyl-Carrier-Protein] Synthase Homolog | hexadecanoyl-acp + H+ + Malonyl-acyl-carrierprotein- <-> 3-Oxostearoyl-[acp] + CO2 + ACP | cytosol | 2.3.1.-, 2.3.1.179, 2.3.1.41 | spn:SP_0422 | -
Fatty-Acyl-Acp Hydrolase (N-C8:0) | H2O + Octanoyl-ACP <-> octanoate + H+ + ACP | cytosol | 3.1.2.-, 3.1.2.14 | spd:SPD_1239 | -
Fatty-Acyl-Acp Hydrolase (N-C10:0) | H2O + Decanoyl-ACP <-> Decanoate + H+ + ACP | cytosol | 3.1.2.-, 3.1.2.14 | spd:SPD_1239 | -
3.1.2.21-RXN | H2O + Dodecanoyl-ACP <-> ddca + H+ + ACP | cytosol | 3.1.2.14, 3.1.2.21 | spd:SPD_1239 | -
Fatty-Acid Synthase | (R)-3-Hydroxyoctanoyl-[acyl-carrier protein] <-> (2E)-Octenoyl-[acp] + H2O | cytosol | 2.3.1.85, 2.3.1.86, 4.2.1.58 | spd:SPD_0387 | -
Trans Oct-2-Enoyl-[Acp] Reductase | NAD + Octanoyl-ACP <-> NADH + H+ + (2E)-Octenoyl-[acp] | cytosol | 1.3.1.9, 2.3.1.86 | spx:SPG_0385 | -
Fatty-Acid Synthase | D-3-Hydroxyhexanoyl-[acp] <-> (2E)-Hexenoyl-[acp] + H2O | cytosol | 2.3.1.85, 2.3.1.86, 4.2.1.58 | spd:SPD_0387 | -
Trans Hex-2-Enoyl-[Acp]-Reductase | NAD + Hexanoyl-ACP <-> NADH + H+ + (2E)-Hexenoyl-[acp] | cytosol | 1.3.1.9, 2.3.1.86 | spx:SPG_0385 | -
Fatty-Acid Synthase | (R)-3-Hydroxydecanoyl-[acyl-carrier protein] <-> (2E)-Decenoyl-[acp] + H2O + H+ | cytosol | 2.3.1.85, 2.3.1.86, 4.2.1.58 | spd:SPD_0387 | -
decenoyl-[acyl-carrier-protein] delta2-trans-delta3-cis-isomerase | (2E)-Decenoyl-[acp] <-> cis-3-Decenoyl-[acyl-carrier protein] | cytosol | 5.3.3.14 | spn:SP_0415 | -
2enoyl-acp reductase (c10:0) | NAD + Decanoyl-ACP <-> NADH + 2 H+ + (2E)-Decenoyl-[acp] | cytosol | 1.3.1.9, 2.3.1.86 | spx:SPG_0385 | -
Crotonoyl-[Acyl-Carrier-Protein] Hydratase | (R)-3-Hydroxybutanoyl-[acyl-carrier protein] <-> But-2-enoyl-[acyl-carrier protein] + H2O | cytosol | 4.2.1.58 | spd:SPD_0387 | -
2enoyl-acp reductase (c4:0) | NAD + Butyryl-ACP <-> NADH + 2 H+ + But-2-enoyl-[acyl-carrier protein] | cytosol | 1.3.1.9, 2.3.1.86 | spx:SPG_0385 | -
Fatty-Acid Synthase | D-3-Hydroxydodecanoyl-[acp] <-> (2E)-Dodecenoyl-[acp] + H2O | cytosol | 2.3.1.85, 2.3.1.86, 4.2.1.58 | spd:SPD_0387 | -
Trans Dodec-2-Enoyl-[Acp] Reductase | NAD + Dodecanoyl-ACP <-> NADH + 2 H+ + (2E)-Dodecenoyl-[acp] | cytosol | 1.3.1.9, 2.3.1.86 | spx:SPG_0385 | -
Fatty-Acid Synthase | HMA <-> (2E)-Tetradecenoyl-[acp] + H2O | cytosol | 2.3.1.85, 2.3.1.86, 4.2.1.59 | spd:SPD_0387 | -
C-acyltransferase(decarboxylating, oxoacyl- and enoyl-reducing) | NAD + Myristoyl-ACP <-> NADH + 2 H+ + (2E)-Tetradecenoyl-[acp] | cytosol | 1.3.1.9, 2.3.1.86 | spx:SPG_0385 | -
Fatty-Acid Synthase | R-3-hydroxypalmitoyl-acyl-carrierprotein- + 2 H+ <-> (2E)-Hexadecenoyl-[acp] + H2O | cytosol | 2.3.1.85, 2.3.1.86, 4.2.1.61 | spd:SPD_0387 | -
2enoyl-acp reductase (c16:0) | NAD + hexadecanoyl-acp <-> NADH + H+ + (2E)-Hexadecenoyl-[acp] | cytosol | 1.3.1.9, 2.3.1.86 | spx:SPG_0385 | -

Subsystem: Fatty acid biosynthesis